A KEGG organism pathway
Organism: Halosimplex pelagicum (Prokaryotes > Archaea > Methanobacteriota > Halosimplex)
The steps and any description are KEGG's general ones. This genome's genes are matched to them by orthology.

Reaction sequence 1
1) Pyruvate => (S)-2-Acetolactate. (S)-2-Acetolactate + CO2 <=> 2 Pyruvate (R00226, EC 2.2.1.6). Catalysed by acetolactate synthase I/II/III large subunit: HZS54_04170, ilvB (HZS54_17560); acetolactate synthase I/III small subunit: ilvN (HZS54_17565).
2) (S)-2-Acetolactate <=> 3-Hydroxy-3-methyl-2-oxobutanoic acid (R05071, EC 1.1.1.86). Catalysed by ketol-acid reductoisomerase: ilvC (HZS54_17570).
3) 3-Hydroxy-3-methyl-2-oxobutanoic acid => (R)-2,3-Dihydroxy-3-methylbutanoate. (R)-2,3-Dihydroxy-3-methylbutanoate + NADP+ <=> 3-Hydroxy-3-methyl-2-oxobutanoic acid + NADPH + H+ (R04440, EC 1.1.1.86). Catalysed by ketol-acid reductoisomerase: ilvC.
- Alternative to steps 2-3: (S)-2-Acetolactate => (R)-2,3-Dihydroxy-3-methylbutanoate. (R)-2,3-Dihydroxy-3-methylbutanoate + NADP+ <=> (S)-2-Acetolactate + NADPH + H+ (R04439, EC 1.1.1.86). Catalysed by ketol-acid reductoisomerase: ilvC.
4) (R)-2,3-Dihydroxy-3-methylbutanoate => 3-Methyl-2-oxobutanoic acid. (R)-2,3-Dihydroxy-3-methylbutanoate <=> 3-Methyl-2-oxobutanoic acid + H2O (R04441, EC 4.2.1.9). Catalysed by dihydroxy-acid dehydratase: ilvD (HZS54_03195).
5) 3-Methyl-2-oxobutanoic acid <=> L-Valine. L-Valine + 2-Oxoglutarate <=> 3-Methyl-2-oxobutanoic acid + L-Glutamate (R01214, EC 2.6.1.42). Catalysed by branched-chain amino acid aminotransferase: HZS54_00940, HZS54_01895.
6) New starting compound: 2-Oxobutanoate => (S)-2-Aceto-2-hydroxybutanoate. Pyruvate + 2-Oxobutanoate <=> (S)-2-Aceto-2-hydroxybutanoate + CO2 (R08648, EC 2.2.1.6). Catalysed by acetolactate synthase I/II/III large subunit: HZS54_04170, ilvB; acetolactate synthase I/III small subunit: ilvN.
7) (S)-2-Aceto-2-hydroxybutanoate <=> (R)-3-Hydroxy-3-methyl-2-oxopentanoate (R05069, EC 1.1.1.86). Catalysed by ketol-acid reductoisomerase: ilvC.
8) (R)-3-Hydroxy-3-methyl-2-oxopentanoate => (R)-2,3-Dihydroxy-3-methylpentanoate. (R)-2,3-Dihydroxy-3-methylpentanoate + NADP+ <=> (R)-3-Hydroxy-3-methyl-2-oxopentanoate + NADPH + H+ (R05068, EC 1.1.1.86). Catalysed by ketol-acid reductoisomerase: ilvC.
9) (R)-2,3-Dihydroxy-3-methylpentanoate => (S)-3-Methyl-2-oxopentanoic acid. (R)-2,3-Dihydroxy-3-methylpentanoate <=> (S)-3-Methyl-2-oxopentanoic acid + H2O (R05070, EC 4.2.1.9). Catalysed by dihydroxy-acid dehydratase: ilvD.
10) (S)-3-Methyl-2-oxopentanoic acid <=> L-Isoleucine. L-Isoleucine + 2-Oxoglutarate <=> (S)-3-Methyl-2-oxopentanoic acid + L-Glutamate (R02199, EC 2.6.1.42). Catalysed by branched-chain amino acid aminotransferase: HZS54_00940, HZS54_01895.

Reaction sequence 2
1) Oxaloacetate + Acetyl-CoA => Citrate. Citrate + CoA <=> Acetyl-CoA + H2O + Oxaloacetate (R00351, EC 2.3.3.1, 2.3.3.5). Catalysed by citrate synthase: HZS54_15080; 2-methylcitrate synthase: HZS54_04010.
2) Citrate => Isocitrate. Citrate <=> cis-Aconitate + H2O (R01325, EC 4.2.1.3). Catalysed by aconitate hydratase A / 2-methylisocitrate dehydratase: HZS54_00490. Then: Isocitrate <=> cis-Aconitate + H2O (R01900, EC 4.2.1.3). Catalysed by aconitate hydratase A / 2-methylisocitrate dehydratase: HZS54_00490. Alternatively: Citrate <=> Isocitrate (R01324, EC 4.2.1.3). Catalysed by aconitate hydratase A / 2-methylisocitrate dehydratase: HZS54_00490.
3) Isocitrate => 2-Oxoglutarate. Isocitrate + NADP+ <=> Oxalosuccinate + NADPH + H+ (R01899, EC 1.1.1.42). Catalysed by isocitrate dehydrogenase: icd (HZS54_01375). Then: Oxalosuccinate <=> 2-Oxoglutarate + CO2 (R00268, EC 1.1.1.42). Catalysed by isocitrate dehydrogenase: icd. Alternatively: Isocitrate + NADP+ <=> 2-Oxoglutarate + CO2 + NADPH + H+ (R00267, EC 1.1.1.42). Catalysed by isocitrate dehydrogenase: icd.

Reaction sequence 3
1) L-Glutamate => LysW-L-glutamate. L-Glutamate + alpha-Aminoadipate carrier protein LysW + ATP <=> LysW-L-glutamate + ADP + Orthophosphate (R10929, EC 6.3.2.60). Catalysed by glutamate---[amino group carrier protein] ligase: lysX (HZS54_04325).
2) LysW-L-glutamate => LysW-L-glutamyl 5-phosphate. LysW-L-glutamate + ATP <=> LysW-L-glutamyl 5-phosphate + ADP (R10930, EC 2.7.2.19). Catalysed by [amino group carrier protein]-L-2-aminoadipate/L-glutamate 6-kinase: HZS54_04335.
3) LysW-L-glutamyl 5-phosphate => LysW-L-glutamate 5-semialdehyde. LysW-L-glutamyl 5-phosphate + NADPH + H+ <=> LysW-L-glutamate 5-semialdehyde + NADP+ + Orthophosphate (R10931, EC 1.2.1.106). Catalysed by [amino group carrier protein]-6-phospho-L-2-aminoadipate/5-phospho-L-glutamate reductase: HZS54_04330.
4) LysW-L-glutamate 5-semialdehyde => LysW-L-ornithine. LysW-L-glutamate 5-semialdehyde + L-Glutamate <=> LysW-L-ornithine + 2-Oxoglutarate (R10932, EC 2.6.1.-). Catalysed by [amino-group carrier protein]-gamma-(L-lysyl/L-ornithyl)-L-glutamate aminotransferase: HZS54_04340, HZS54_10875.
5) LysW-L-ornithine => L-Ornithine. LysW-L-ornithine + H2O <=> L-Ornithine + alpha-Aminoadipate carrier protein LysW (R10933, EC 3.5.1.132). Catalysed by [amino group carrier protein]-lysine/ornithine hydrolase: HZS54_04345.

Reaction sequence 4
1) Pyruvate => (R)-2-Methylmalate. Acetyl-CoA + Pyruvate + H2O <=> (R)-2-Methylmalate + CoA (R07399, EC 2.3.3.21). Catalysed by (R)-citramalate synthase: HZS54_09180.
2) (R)-2-Methylmalate => 2-Methylmaleate. (R)-2-Methylmalate <=> 2-Methylmaleate + H2O (R03896, EC 4.2.1.35). Catalysed by 3-isopropylmalate/(R)-2-methylmalate dehydratase large subunit: leuC (HZS54_17580); 3-isopropylmalate/(R)-2-methylmalate dehydratase small subunit: leuD (HZS54_17585).
3) 2-Methylmaleate => D-erythro-3-Methylmalate. 2-Methylmaleate + H2O <=> D-erythro-3-Methylmalate (R03898, EC 4.2.1.35). Catalysed by 3-isopropylmalate/(R)-2-methylmalate dehydratase large subunit: leuC; 3-isopropylmalate/(R)-2-methylmalate dehydratase small subunit: leuD.
4) D-erythro-3-Methylmalate => 2-Oxobutanoate. 2-Oxobutanoate + CO2 + NADH + H+ <=> D-erythro-3-Methylmalate + NAD+ (R00994, EC 1.1.1.85). Catalysed by 3-isopropylmalate dehydrogenase: HZS54_17600.

Reaction sequence 5
1) 3-Methyl-2-oxobutanoic acid + Acetyl-CoA => alpha-Isopropylmalate. alpha-Isopropylmalate + CoA <=> Acetyl-CoA + 3-Methyl-2-oxobutanoic acid + H2O (R01213, EC 2.3.3.13). Catalysed by 2-isopropylmalate synthase: HZS54_17555.
2) alpha-Isopropylmalate => (2R,3S)-3-Isopropylmalate. alpha-Isopropylmalate <=> 2-Isopropylmaleate + H2O (R03968, EC 4.2.1.33). Catalysed by 3-isopropylmalate/(R)-2-methylmalate dehydratase large subunit: leuC; 3-isopropylmalate/(R)-2-methylmalate dehydratase small subunit: leuD. Then: (2R,3S)-3-Isopropylmalate <=> 2-Isopropylmaleate + H2O (R04001, EC 4.2.1.33). Catalysed by 3-isopropylmalate/(R)-2-methylmalate dehydratase large subunit: leuC; 3-isopropylmalate/(R)-2-methylmalate dehydratase small subunit: leuD.
3) (2R,3S)-3-Isopropylmalate => 4-Methyl-2-oxopentanoate. (2R,3S)-3-Isopropylmalate + NAD+ <=> (2S)-2-Isopropyl-3-oxosuccinate + NADH + H+ (R04426, EC 1.1.1.85). Catalysed by 3-isopropylmalate dehydrogenase: HZS54_17600. Then: 4-Methyl-2-oxopentanoate + CO2 <=> (2S)-2-Isopropyl-3-oxosuccinate (R01652). Non-enzymatic.

Reaction sequence 6 (genes listed for only part of it)
1) L-2-Aminoadipate => LysW-gamma-L-alpha-aminoadipate. Reaction R09775. No gene is listed for this step.
2) LysW-gamma-L-alpha-aminoadipate => LysW-gamma-L-alpha-aminoadipyl 6-phosphate. LysW-gamma-L-alpha-aminoadipate + ATP <=> LysW-gamma-L-alpha-aminoadipyl 6-phosphate + ADP (R09776, EC 2.7.2.17). Catalysed by [amino group carrier protein]-L-2-aminoadipate/L-glutamate 6-kinase: HZS54_04335.
3) LysW-gamma-L-alpha-aminoadipyl 6-phosphate => LysW-gamma-L-alpha-aminoadipate 6-semialdehyde. LysW-gamma-L-alpha-aminoadipyl 6-phosphate + NADPH + H+ <=> LysW-gamma-L-alpha-aminoadipate 6-semialdehyde + NADP+ + Orthophosphate (R09777, EC 1.2.1.103). Catalysed by [amino group carrier protein]-6-phospho-L-2-aminoadipate/5-phospho-L-glutamate reductase: HZS54_04330.
4) LysW-gamma-L-alpha-aminoadipate 6-semialdehyde => LysW-gamma-L-lysine. LysW-gamma-L-alpha-aminoadipate 6-semialdehyde + L-Glutamate <=> LysW-gamma-L-lysine + 2-Oxoglutarate (R09778, EC 2.6.1.118). Catalysed by [amino-group carrier protein]-gamma-(L-lysyl/L-ornithyl)-L-glutamate aminotransferase: HZS54_04340, HZS54_10875.
5) LysW-gamma-L-lysine => L-Lysine. LysW-gamma-L-lysine + H2O <=> L-Lysine + alpha-Aminoadipate carrier protein LysW (R09779, EC 3.5.1.130). Catalysed by [amino group carrier protein]-lysine/ornithine hydrolase: HZS54_04345.

Further reactions
- N-Acetylornithine => L-Ornithine. N-Acetylornithine + H2O <=> Acetate + L-Ornithine (R00669, EC 3.5.1.16). Catalysed by acetylornithine deacetylase: HZS54_07105.
- L-Aspartate => 4-Phospho-L-aspartate. ATP + L-Aspartate <=> ADP + 4-Phospho-L-aspartate (R00480, EC 2.7.2.4). Catalysed by aspartate kinase: HZS54_02390.
- 4-Phospho-L-aspartate => L-Aspartate 4-semialdehyde. L-Aspartate 4-semialdehyde + Orthophosphate + NADP+ <=> 4-Phospho-L-aspartate + NADPH + H+ (R02291, EC 1.2.1.11). Catalysed by aspartate-semialdehyde dehydrogenase: asd (HZS54_22830).
- Links 2-Oxoglutarate + L-Phenylalanine and L-Glutamate + Phenylpyruvate. L-Phenylalanine + 2-Oxoglutarate <=> Phenylpyruvate + L-Glutamate (R00694, EC 2.6.1.1). Catalysed by aspartate aminotransferase: HZS54_01070, HZS54_14580, HZS54_24285.
- Links 2-Oxoglutarate + L-Tyrosine and L-Glutamate + 3-(4-Hydroxyphenyl)pyruvate. L-Tyrosine + 2-Oxoglutarate <=> 3-(4-Hydroxyphenyl)pyruvate + L-Glutamate (R00734, EC 2.6.1.1). Catalysed by aspartate aminotransferase: HZS54_01070, HZS54_14580, HZS54_24285.
- 2-Oxoglutarate => Succinyl-CoA. 2 Reduced ferredoxin + Succinyl-CoA + CO2 + 2 H+ <=> 2 Oxidized ferredoxin + 2-Oxoglutarate + CoA (R01197, EC 1.2.7.11, 1.2.7.3). Catalysed by 2-oxoglutarate/2-oxoacid ferredoxin oxidoreductase subunit alpha: HZS54_22305; 2-oxoglutarate/2-oxoacid ferredoxin oxidoreductase subunit beta: HZS54_22300.
- 2-Oxoglutarate => Succinyl-CoA. 2-Oxoglutarate + CoA + NAD+ <=> Succinyl-CoA + CO2 + NADH + H+ (R08549, EC 1.2.1.105). Catalysed by dihydrolipoyl dehydrogenase: lpdA (HZS54_04375).
- 2-Oxoadipate => Glutaryl-CoA. 2-Oxoadipate + CoA + NAD+ <=> Glutaryl-CoA + CO2 + NADH + H+ (R01933, EC 1.2.1.-). Catalysed by dihydrolipoyl dehydrogenase: lpdA.
- Pyruvate => Acetyl-CoA. Pyruvate + CoA + NAD+ <=> Acetyl-CoA + CO2 + NADH + H+ (R00209, EC 1.2.1.104). Catalysed by pyruvate dehydrogenase E1 component subunit alpha: pdhA (HZS54_04395), HZS54_07995, pdhA (HZS54_22170); pyruvate dehydrogenase E1 component subunit beta: HZS54_04390; dihydrolipoyl dehydrogenase: lpdA; pyruvate dehydrogenase E2 component (dihydrolipoyllysine-residue acetyltransferase): HZS54_04385.
- Pyruvate => Acetyl-CoA. 2 Reduced ferredoxin + Acetyl-CoA + CO2 + 2 H+ <=> 2 Oxidized ferredoxin + Pyruvate + CoA (R01196, EC 1.2.7.1, 1.2.7.11). Catalysed by pyruvate ferredoxin oxidoreductase alpha subunit: HZS54_14380; pyruvate ferredoxin oxidoreductase beta subunit: HZS54_14385; 2-oxoglutarate/2-oxoacid ferredoxin oxidoreductase subunit alpha: HZS54_22305; 2-oxoglutarate/2-oxoacid ferredoxin oxidoreductase subunit beta: HZS54_22300.
- 3-Methyl-2-oxobutanoic acid => 2-Methylpropanoyl-CoA. 3-Methyl-2-oxobutanoic acid + CoA + NAD+ <=> 2-Methylpropanoyl-CoA + CO2 + NADH + H+ (R01210, EC 1.2.1.25). Catalysed by dihydrolipoyl dehydrogenase: lpdA.
- 2-Oxobutanoate => Propanoyl-CoA. 2 Oxidized ferredoxin + 2-Oxobutanoate + CoA <=> 2 Reduced ferredoxin + Propanoyl-CoA + CO2 + 2 H+ (R01199, EC 1.2.7.1). Catalysed by pyruvate ferredoxin oxidoreductase alpha subunit: HZS54_14380; pyruvate ferredoxin oxidoreductase beta subunit: HZS54_14385.
- 2-Oxobutanoate <=> (S)-2-Aminobutanoate. (S)-2-Aminobutanoate + 2-Oxoglutarate <=> 2-Oxobutanoate + L-Glutamate (R10991, EC 2.6.1.42). Catalysed by branched-chain amino acid aminotransferase: HZS54_00940, HZS54_01895.
- (S)-3-Methyl-2-oxopentanoic acid => (S)-2-Methylbutanoyl-CoA. (S)-3-Methyl-2-oxopentanoic acid + CoA + NAD+ <=> (S)-2-Methylbutanoyl-CoA + CO2 + NADH + H+ (R03171, EC 1.2.1.25). Catalysed by dihydrolipoyl dehydrogenase: lpdA.
- Oxaloacetate <=> L-Aspartate. L-Aspartate + 2-Oxoglutarate <=> Oxaloacetate + L-Glutamate (R00355, EC 2.6.1.1). Catalysed by aspartate aminotransferase: HZS54_01070, HZS54_14580, HZS54_24285.
- alpha-Isopropylmalate => (2R,3S)-3-Isopropylmalate. (2R,3S)-3-Isopropylmalate <=> alpha-Isopropylmalate (R10170, EC 4.2.1.33). Catalysed by 3-isopropylmalate/(R)-2-methylmalate dehydratase large subunit: leuC; 3-isopropylmalate/(R)-2-methylmalate dehydratase small subunit: leuD.
- (2R,3S)-3-Isopropylmalate => 4-Methyl-2-oxopentanoate. (2R,3S)-3-Isopropylmalate + NAD+ <=> 4-Methyl-2-oxopentanoate + CO2 + NADH + H+ (R10052, EC 1.1.1.85). Catalysed by 3-isopropylmalate dehydrogenase: HZS54_17600.
- 4-Methyl-2-oxopentanoate <=> L-Leucine. L-Leucine + 2-Oxoglutarate <=> 4-Methyl-2-oxopentanoate + L-Glutamate (R01090, EC 2.6.1.42). Catalysed by branched-chain amino acid aminotransferase: HZS54_00940, HZS54_01895.
- 4-Methyl-2-oxopentanoate => 3-Methylbutanoyl-CoA. 4-Methyl-2-oxopentanoate + CoA + NAD+ <=> 3-Methylbutanoyl-CoA + CO2 + NADH + H+ (R01651, EC 1.2.1.25). Catalysed by dihydrolipoyl dehydrogenase: lpdA.
- 2-(2'-Methylthio)ethylmalic acid <=> 3-(2'-Methylthio)ethylmalic acid (R08620, EC 4.2.1.170). Catalysed by 3-isopropylmalate/(R)-2-methylmalate dehydratase large subunit: leuC.
- Links 2-Oxo-5-methylthiopentanoic acid and Homomethionine. 2-Oxo-5-methylthiopentanoic acid + L-Amino acid <=> Homomethionine + 2-Oxo acid (R08622, EC 2.6.1.-). Catalysed by branched-chain amino acid aminotransferase: HZS54_00940, HZS54_01895.
- 2-(3'-Methylthio)propylmalic acid <=> 3-(3'-Methylthio)propylmalic acid (R08624, EC 4.2.1.170). Catalysed by 3-isopropylmalate/(R)-2-methylmalate dehydratase large subunit: leuC.
- Links 2-Oxo-6-methylthiohexanoic acid and Dihomomethionine. 2-Oxo-6-methylthiohexanoic acid + L-Amino acid <=> Dihomomethionine + 2-Oxo acid (R08626, EC 2.6.1.-). Catalysed by branched-chain amino acid aminotransferase: HZS54_00940, HZS54_01895.
- 2-(4'-Methylthio)butylmalic acid <=> 3-(4'-Methylthio)butylmalic acid (R08628, EC 4.2.1.170). Catalysed by 3-isopropylmalate/(R)-2-methylmalate dehydratase large subunit: leuC.
- 2-(5'-Methylthio)pentylmalic acid <=> 3-(5'-Methylthio)pentylmalic acid (R08634, EC 4.2.1.170). Catalysed by 3-isopropylmalate/(R)-2-methylmalate dehydratase large subunit: leuC.
- 2-(6'-Methylthio)hexylmalic acid <=> 3-(6'-Methylthio)hexylmalic acid (R08641, EC 4.2.1.170). Catalysed by 3-isopropylmalate/(R)-2-methylmalate dehydratase large subunit: leuC.
- 2-(7'-Methylthio)heptylmalic acid <=> 3-(7'-Methylthio)heptylmalic acid (R08645, EC 4.2.1.170). Catalysed by 3-isopropylmalate/(R)-2-methylmalate dehydratase large subunit: leuC.

This pathway is 2-Oxocarboxylic acid metabolism - Halosimplex pelagicum.
KEGG pathway hpel01210
Class: Pathway map

Modules complete in this genome
- Valine/isoleucine biosynthesis, pyruvate => valine / 2-oxobutanoate => isoleucine (M00019)
- Citrate cycle, first carbon oxidation, oxaloacetate => 2-oxoglutarate (M00010)
- Citrate cycle, second carbon oxidation, 2-oxoglutarate => oxaloacetate (M00011)
- Ornithine biosynthesis, mediated by LysW, glutamate => ornithine (M00763)
- Isoleucine biosynthesis, pyruvate => 2-oxobutanoate (M00535)
- Leucine biosynthesis, 2-oxoisovalerate => 2-oxoisocaproate (M00432)
- Pyruvate oxidation, pyruvate => acetyl-CoA (M00307)
